One subsystem of AGORA2 Enterococcus faecalis UAA907, a genome-scale metabolic model of Enterococcus faecalis UAA907, version 2.01: 9 reactions and 11 genes.

1. tRNA uracil 4-sulfurtransferase
   Adenylyl-[ThiS protein] + S-sulfanylcysteine-[IscS protein] + NADPH <-> AMP + HS-[IscS protein] + NADP+ + Thiocarboxy-[ThiS protein]  (cytosol)
   Genes: 1157376.3.2460_15.peg

2. thiazole phosphate synthesis
   ATP + L-cysteine + 1-deoxy-D-xylulose 5-phosphate + L-tyrosine -> 4-Hydroxy-benzyl alcohol + 4-Methyl-5-(2-phosphoethyl)-thiazole + L-alanine + AMP + CO2 + H2O + H+ + Diphosphate  (cytosol)
   Genes: unknown genes and (SCS_RS14380 or SCS_RS12985) and SCS_RS0103025

3. thiamine-phosphate diphosphorylase, EC 2.5.1.3
   2-Methyl-4-amino-5-hydroxymethylpyrimidine diphosphate + 4-Methyl-5-(2-phosphoethyl)-thiazole + H+ -> Diphosphate + Thiamin monophosphate  (cytosol)
   Genes: SCS_RS15345

4. Thiamine-phosphate diphosphorylase
   2-Methyl-4-amino-5-hydroxymethylpyrimidine diphosphate + 4-Methyl-5-[2-(phosphonooxy)ethyl]-1,3-thiazole-2-carboxylate + 2 H+ <-> CO2 + Diphosphate + Thiamin monophosphate  (cytosol)
   Genes: 1157376.3.2360_5.peg

5. Thiamin Pyrophosphokinase (Ec 2.7.6.2)
   ATP + Thiamin -> AMP + H+ + Thiamine diphosphate  (cytosol)
   Genes: SCS_RS16620

6. thiaminase, EC 3.5.99.2
   H2O + Thiamin -> 4-Amino-5-hydroxymethyl-2-methylpyrimidine + 4-Methyl-5-(2-hydroxyethyl)-thiazole + H+  (cytosol)
   Genes: SCS_RS15300

7. hydroxymethylpyrimidine kinase (ATP), EC 2.7.1.49
   4-Amino-5-hydroxymethyl-2-methylpyrimidine + ATP -> 4-Amino-2-methyl-5-phosphomethylpyrimidine + ADP + H+  (cytosol)
   Genes: SCS_RS15340

8. phosphomethylpyrimidine kinase, EC 2.7.4.7
   4-Amino-2-methyl-5-phosphomethylpyrimidine + ATP -> 2-Methyl-4-amino-5-hydroxymethylpyrimidine diphosphate + ADP  (cytosol)
   Genes: 1157376.3.2359_18.peg

9. hydroxyethylthiazole kinase, EC 2.7.1.50
   4-Methyl-5-(2-hydroxyethyl)-thiazole + ATP -> 4-Methyl-5-(2-phosphoethyl)-thiazole + ADP + H+  (cytosol)
   Genes: SCS_RS15350

Genes: SCS_RS15350, SCS_RS15340, 1157376.3.2359_18.peg, 1157376.3.2460_15.peg, SCS_RS14380, SCS_RS12985, SCS_RS0103025, SCS_RS16620, SCS_RS15300, SCS_RS15345, 1157376.3.2360_5.peg

Subsystem: Thiamine metabolism